One subsystem of Generated by homology with MetaCyc database (JunGeng/Microbiota-D3), a genome-scale metabolic model of Faecalibacterium prausnitzii: 4 reactions and 6 genes.

1. 2-keto-3-deoxygluconate kinase;2-dehydro-3-deoxygluconokinase;2-keto-3-deoxy-gluconate kinase;2-dehydro-3-deoxy-D-gluconate kinase;2-dehydro-3-deoxygluconate kinase, EC 2.7.1.178, 2.7.1.45
   2-dehydro-3-deoxy-D-gluconate + ATP => 2-dehydro-3-deoxy-D-gluconate 6-phosphate + ADP + H+  (system)
   Genes: WP_005931436.1 or WP_035395021.1

2. 2-dehydro-3-deoxy-D-gluconate-6-phosphate aldolase;2-keto-3-deoxygluconate 6-phosphate aldolase;2-dehydro-3-deoxy-phosphogluconate aldolase;2-dehydro-3-deoxy-D-gluconate-6-phosphate D-glyceraldehyde-3-phosphate-lyase (pyruvate-forming), EC 4.1.2.55, 4.1.2.14
   2-dehydro-3-deoxy-D-gluconate 6-phosphate => D-glyceraldehyde 3-phosphate + pyruvate  (system)
   Genes: WP_005931434.1

3. 5-dehydro-4-deoxy-D-glucuronate isomerase;4-deoxy-L-threo-5-hexosulose-uronate ketol-isomerase, EC 5.3.1.17
   5-dehydro-4-deoxy-D-glucuronate <=> 3-deoxy-D-glycero-2,5-hexodiulosonate  (system)
   Genes: WP_005931438.1 or WP_005934719.1

4. 2,5-didehydro-3-deoxy-L-galactonate 5-reductase;2-dehydro-3-deoxy-D-gluconate 5-dehydrogenase;2-keto-3-deoxy-D-gluconate dehydrogenase, EC 1.1.1.127
   2-dehydro-3-deoxy-D-gluconate + NAD+ <=> 3-deoxy-D-glycero-2,5-hexodiulosonate + NADH + H+  (system)
   Genes: WP_005931440.1

Subsystem: 4-deoxy-L-threo-hex-4-enopyranuronate degradation